CFT073 (PaulineGHG/aucomana): gondoate biosynthesis (anaerobic)
Organism: an organism or community that the file does not name
4 reactions and 6 genes.

reaction | equation | compartment | EC | gene rule | PMID
RXN-16629: 3-oxoacyl-[acyl-carrier-protein] synthase I | an oleoyl-[acp] + a malonyl-[acp] + H+ => an (11Z)-3-oxo-icos-11-enoyl-[acp] + a soluble [acyl-carrier protein] + CO2 | cytosol | - | (c1365) or (c2869) or (c1360) | -
RXN-16630: 3-oxoacyl-[acyl-carrier protein] reductase | an (11Z)-3-oxo-icos-11-enoyl-[acp] + NADPH + H+ => a (3R,11Z)-3-hydroxy-icos-11-enoyl-[acp] + NADP+ | cytosol | - | c1187 | -
RXN-16631: 3-hydroxydecanoyl-[acyl-carrier-protein] dehydratase | a (3R,11Z)-3-hydroxy-icos-11-enoyl-[acp] => a (2E,11Z)-icosa-2,11-dienoyl-[acp] + H2O | cytosol | - | c1090 | -
RXN-16632: Enoyl-[acyl-carrier-protein] reductase (NADH) | a (2E,11Z)-icosa-2,11-dienoyl-[acp] + NADH + H+ => a gondoyl-[acp] + NAD+ | cytosol | - | c1759 | -